EMBL GEMs Nostoc azollae 0708: Nucleotide Metabolism
Organism: Nostoc azollae 0708
3 reactions and 3 genes.
The model file names no subsystems; reactions are grouped by the subsystem or pathway that their identifiers have in BiGG, VMH, KEGG or MetaCyc, so a group may be only a fragment of its pathway.

reaction | equation | compartment | EC | gene rule | PMID
CMP deaminase | CMP + H+ + H2O → Ammonium + UMP | cytosol | 3.5.4.12 | WP_013193134.1 | -
CTP synthase  NH3 | ATP + Ammonium + UTP → ADP + CTP + 2 H+ + Phosphate | cytosol | 6.3.4.2 | WP_013192525.1 | -
5-Methylcytosine aminohydrolase | H+ + H2O + 5-Methylcytosine ⇌ Ammonium + Thymine | cytosol | 3.5.4.1 | WP_013191650.1 | -

Genes: WP_013193134.1, WP_013192525.1, WP_013191650.1